# Sulfur cycle - Lutra lutra (Eurasian river otter)
KEGG pathway llv01320
Organism: Lutra lutra (Eurasian river otter) (Eukaryotes > Animals > Mammals > Carnivora)
Genes are placed on KEGG's reference pathway by orthology. The organism may not use every step.
Class: Pathway map

[Reactions]
Sulfate => Adenylyl sulfate. ATP + Sulfate <=> Diphosphate + Adenylyl sulfate (R00529, EC 2.7.7.4). Catalysed by 3'-phosphoadenosine 5'-phosphosulfate synthase: PAPSS2 (125084449), PAPSS1 (125093257).
Adenylyl sulfate => 3'-Phosphoadenylyl sulfate. ATP + Adenylyl sulfate <=> ADP + 3'-Phosphoadenylyl sulfate (R00509, EC 2.7.1.25). Catalysed by 3'-phosphoadenosine 5'-phosphosulfate synthase: PAPSS2, PAPSS1.
